One subsystem of Results_151012_glucose_0.25_iMM904_NADcorrected_1127_FTHFLm_YPD (tlawrence3/Tasmanian-Devil), a genome-scale metabolic model of Saccharomyces cerevisiae S288C: 31 reactions and 48 genes.
The model file names no subsystems; reactions are grouped by the subsystem or pathway that their identifiers have in BiGG, VMH, KEGG or MetaCyc, so a group may be only a fragment of its pathway.

1. 1 3 beta glucan synthase
   UDPglucose -> 1 3 beta D Glucan + H + UDP  (cytosol)
   Genes: ((ELO2 [YCR034W] and GSC2 [YGR032W]) and GAS2 [YLR343W]) or ((ELO2 [YCR034W] and GSC2 [YGR032W]) and GAS3 [YMR215W]) or ((ELO2 [YCR034W] and FKS3 [YMR306W]) and GAS3 [YMR215W]) or ((ELO2 [YCR034W] and FKS1 [YLR342W]) and GAS4 [YOL132W]) or ((ELO2 [YCR034W] and FKS3 [YMR306W]) and GAS4 [YOL132W]) or ((ELO2 [YCR034W] and GSC2 [YGR032W]) and GAS5 [YOL030W]) or ((ELO2 [YCR034W] and FKS1 [YLR342W]) and GAS5 [YOL030W]) or ((ELO2 [YCR034W] and FKS3 [YMR306W]) and GAS5 [YOL030W]) or ((ELO2 [YCR034W] and FKS1 [YLR342W]) and GAS2 [YLR343W]) or ((ELO2 [YCR034W] and FKS3 [YMR306W]) and GAS2 [YLR343W]) or ((ELO2 [YCR034W] and GSC2 [YGR032W]) and GAS4 [YOL132W]) or ((ELO2 [YCR034W] and FKS1 [YLR342W]) and GAS3 [YMR215W]) or ((ELO2 [YCR034W] and GSC2 [YGR032W]) and GAS1 [YMR307W]) or ((ELO2 [YCR034W] and FKS1 [YLR342W]) and GAS1 [YMR307W]) or ((ELO2 [YCR034W] and FKS3 [YMR306W]) and GAS1 [YMR307W])

2. Acetaldehyde condensation
   2 Acetaldehyde -> R Acetoin  (cytosol)
   Genes: PDC1 [YLR044C] or PDC6 [YGR087C] or PDC5 [YLR134W]

3. Adenosine hydrolase, EC 3.2.2.1, 3.2.2.7, 3.2.2.8
   Adenosine + H2O -> Adenine + D_Ribose  (cytosol)
   Genes: URH1 [YDR400W]

4. Ribokinase, EC 2.7.1.15
   ATP + D_Ribose -> ADP + H + alpha D Ribose 5 phosphate  (cytosol)
   Genes: RBK1 [YCR036W]

5. Phosphopentomutase, EC 5.4.2, 5.4.2.2, 5.4.2.7
   alpha D Ribose 1 phosphate <-> alpha D Ribose 5 phosphate  (cytosol)
   Genes: PGM1 [YKL127W] or PGM2 [YMR105C]

6. Aldehyde dehydrogenase (acetaldehyde, NADP), EC 1.2.1.-, 1.2.1.4, 1.2.1.5
   Acetaldehyde + H2O + Nicotinamide adenine dinucleotide phosphate -> Acetate + 2 H + Nicotinamide adenine dinucleotide phosphate reduced  (cytosol)
   Genes: ALD6 [YPL061W]

7. D lactate dehydrogenase  cytosolicmitochondrial
   2 Ferricytochrome_c [mitochondrion] + D_Lactate [cytosol] -> 2 Ferrocytochrome_c [mitochondrion] + Pyruvate [cytosol]
   Genes: (CYC1 [YJR048W] and DLD1 [YDL174C]) or (CYC7 [YEL039C] and DLD1 [YDL174C]) or (CYC1 [YJR048W] and DLD3 [YEL071W]) or (CYC7 [YEL039C] and DLD3 [YEL071W])

8. Endopolygalacturonase  extracellular
   H2O + Pectin -> D_Galacturonate  (extracellular space)
   Genes: PGU1 [YJR153W]

9. Glucosamine-6-phosphate deaminase, EC 3.5.99.6
   D Glucosamine 6 phosphate + H2O -> D Fructose 6 phosphate + Ammonium  (cytosol)

10. Mannose-6-phosphate isomerase, EC 5.3.1.8
   D Mannose 6 phosphate <-> D Fructose 6 phosphate  (cytosol)
   Genes: PMI40 [YER003C]

11. A-galactosidase (melibiose), EC 3.2.1.22
   H2O + Melibiose -> D_Galactose + D_Glucose  (cytosol)
   Genes: YBR184W

12. Glucan 1 4 alpha glucosidase  vacuole
   Glycogen + H2O -> D_Glucose  (vacuole)
   Genes: SGA1 [YIL099W]

13. Glycogen synthase  UDPGlc
   UDPglucose -> Glycogen + H + UDP  (cytosol)
   Genes: (GLG1 [YKR058W] and GSY2 [YLR258W]) or (GLG1 [YKR058W] and GSY1 [YFR015C]) or (GLG2 [YJL137C] and GSY1 [YFR015C]) or (GLG2 [YJL137C] and GSY2 [YLR258W])

14. Glucan 1 4 alpha glucosidase
   Glycogen + H2O -> D_Glucose  (cytosol)
   Genes: GDB1 [YPR184W]

15. Glycogen  starch  synthase
   H2O + UDPglucose -> 1 4 alpha D Glucosyl n + H + UDP  (cytosol)
   Genes: (GLG1 [YKR058W] and GSY1 [YFR015C]) or (GLG2 [YJL137C] and GSY1 [YFR015C]) or (GLG1 [YKR058W] and GSY2 [YLR258W]) or (GLG2 [YJL137C] and GSY2 [YLR258W])

16. 1 4 alpha glucan branching enzyme
   1 4 alpha D Glucosyl n -> Glycogen + H2O  (cytosol)
   Genes: GLC3 [YEL011W]

17. Hexokinase (D-mannose:ATP), EC 2.7.1.1, 2.7.1.7
   ATP + D_Mannose -> ADP + H + D Mannose 6 phosphate  (cytosol)
   Genes: HXK1 [YFR053C] or HXK2 [YGL253W]

18. Phosphomannomutase, EC 5.4.2.8
   D Mannose 1 phosphate <-> D Mannose 6 phosphate  (cytosol)
   Genes: SEC53 [YFL045C]

19. Hexokinase (D-fructose:ATP), EC 2.7.1.1, 2.7.1.4
   ATP + D_Fructose -> ADP + D Fructose 6 phosphate + H  (cytosol)
   Genes: HXK1 [YFR053C] or HXK2 [YGL253W]

20. Lactaldehyde dehydrogenase, EC 1.2.1.22
   H2O + L_Lactaldehyde + Nicotinamide adenine dinucleotide -> 2 H + L_Lactate + Nicotinamide adenine dinucleotide reduced  (cytosol)

21. L sorbitol dehydrogenase  L sorbose producing, EC 1.1.1.14
   Nicotinamide adenine dinucleotide + L_Sorbitol -> H + Nicotinamide adenine dinucleotide reduced + L_Sorbose  (cytosol)
   Genes: SOR1 [YJR159W]

22. Alpha alpha trehalase  vacuolar, EC 3.2.1.28
   H2O + Trehalose -> 2 D_Glucose  (vacuole)
   Genes: ATH1 [YPR026W]

23. UDPglucose 4-epimerase, EC 5.1.3.2
   UDPglucose <-> UDPgalactose  (cytosol)
   Genes: GAL10 [YBR019C]

24. UDPglucose--hexose-1-phosphate uridylyltransferase, EC 2.7.7.12
   alpha D Galactose 1 phosphate + UDPglucose <-> D Glucose 1 phosphate + UDPgalactose  (cytosol)
   Genes: GAL7 [YBR018C]

25. Phosphoglucomutase, EC 5.4.2.2, 5.4.2.5, 5.4.2.8
   D Glucose 1 phosphate <-> D Glucose 6 phosphate  (cytosol)
   Genes: PGM1 [YKL127W] or PGM2 [YMR105C]

26. Alpha,alpha-trehalose-phosphate synthase (UDP-forming), EC 2.4.1.15
   D Glucose 6 phosphate + UDPglucose -> H + alpha alpha Trehalose 6 phosphate + UDP  (cytosol)
   Genes: (TPS1 [YBR126C] and TPS2 [YDR074W] and TSL1 [YML100W]) or (TPS1 [YBR126C] and TPS2 [YDR074W] and TPS3 [YMR261C])

27. Trehalose-phosphatase, EC 3.1.3.12
   H2O + alpha alpha Trehalose 6 phosphate -> Phosphate + Trehalose  (cytosol)
   Genes: (TPS1 [YBR126C] and TPS2 [YDR074W] and TSL1 [YML100W]) or (TPS1 [YBR126C] and TPS2 [YDR074W] and TPS3 [YMR261C])

28. Alpha,alpha-trehalase, EC 3.2.1.28
   H2O + Trehalose -> 2 D_Glucose  (cytosol)
   Genes: NTH1 [YDR001C] or NTH2 [YBR001C]

29. Xylulokinase, EC 2.7.1.17
   ATP + D_Xylulose -> ADP + H + D Xylulose 5 phosphate  (cytosol)
   Genes: XKS1 [YGR194C]

30. Glycerol-3-phosphatase, EC 3.1.3.2, 3.1.3.21
   Glycerol 3 phosphate + H2O -> Glycerol + Phosphate  (cytosol)
   Genes: GPP2 [YER062C] or GPP1 [YIL053W]

31. Glycerol kinase, EC 2.7.1.30
   ATP + Glycerol -> ADP + Glycerol 3 phosphate + H  (cytosol)
   Genes: GUT1 [YHL032C]

Genes: ELO2, GSC2, GAS2, GAS3, FKS3, FKS1, GAS4, GAS5, GAS1, PDC1, PDC6, PDC5, URH1, ALD6, CYC1, DLD1, CYC7, DLD3, PGU1, GPP2, GPP1, YBR184W, GLC3, GDB1, SGA1, GLG1, GSY2, GSY1, GLG2, GUT1, HXK1, HXK2, PMI40, PGM1, PGM2, SEC53, RBK1, SOR1, TPS1, TPS2, TSL1, TPS3, NTH1, NTH2, ATH1, GAL10, GAL7, XKS1

Subsystem: Alternate Carbon Metabolism